Methane metabolism in Prevotella sp. CAG:732 (metagenomic species pangenome msp_0078)
Subsystem of Gut microbiome atlas model msp_0078, a genome-scale metabolic model of Prevotella sp. CAG:732 (metagenomic species pangenome msp_0078). It holds 6 reactions.
The model file names no subsystems; reactions are grouped by the subsystem or pathway that their identifiers have in BiGG, VMH, KEGG or MetaCyc, so a group may be only a fragment of its pathway.

1. rxn03644, EC 5.-.-.-
   D-arabino-6-Phospho-hex-3-ulose <-> D-fructose-6-phosphate  (cytosol)

2. ATP:D-fructose-6-phosphate 1-phosphotransferase, EC 2.7.1.11
   ATP + D-fructose-6-phosphate -> ADP + D-fructose-1,6-bisphosphate  (cytosol)

3. D-Fructose-1,6-bisphosphate 1-phosphohydrolase, EC 3.1.3.11
   H2O + D-fructose-1,6-bisphosphate -> Phosphate + H+ + D-fructose-6-phosphate  (cytosol)

4. D-Fructose-1,6-bisphosphate D-glyceraldehyde-3-phosphate-lyase, EC 4.1.2.13
   D-fructose-1,6-bisphosphate <-> Glycerone-phosphate + Glyceraldehyde3-phosphate  (cytosol)

5. Hydrogen:(acceptor) oxidoreductase, EC 1.12.98.1
   Coenzyme F420 + H2 -> Reduced coenzyme F420  (cytosol)

6. rxn07849, EC 1.2.99.5
   H2O + Formylmethanofuran <-> Formate + Methanofuran  (cytosol)